resorcinol degradation in an organism or community that the file does not name
Subsystem of Leptolyngbya_sp.O-77 (paromita98/RECONSTRUCTION-OF-GENOME-SCALE-METABOLIC-MODEL), a genome-scale metabolic model of an organism or community that the file does not name. It holds 3 reactions and 4 genes.

reaction | equation | compartment | EC | gene rule | PMID
rxn02141_c0: 3-oxoadipate:NAD+ oxidoreductase | H+ + NADH + Maleylacetate -> NAD + 3-Oxoadipate | cytosol | 1.3.1.32 | NZ_AP017367_1_1610147_1608759 or NZ_AP017367_1_3377045_3378466 or NZ_AP017367_1_3406301_3404772 or NZ_AP017367_1_834829_833447 | -
rxn02142_c0: 3-oxoadipate:NADP+ oxidoreductase | H+ + NADPH + Maleylacetate -> NADP + 3-Oxoadipate | cytosol | 1.3.1.32 | NZ_AP017367_1_1610147_1608759 or NZ_AP017367_1_3377045_3378466 or NZ_AP017367_1_3406301_3404772 or NZ_AP017367_1_834829_833447 | -
rxn16086_c0: maleylacetate reductase | H+ + NADH + 5-Methylmaleylacetate -> NAD + 2-Methyl-3-oxoadipate | cytosol | 1.3.1.32 | NZ_AP017367_1_1610147_1608759 or NZ_AP017367_1_3377045_3378466 or NZ_AP017367_1_3406301_3404772 or NZ_AP017367_1_834829_833447 | -

Genes: NZ_AP017367_1_1610147_1608759, NZ_AP017367_1_3377045_3378466, NZ_AP017367_1_3406301_3404772, NZ_AP017367_1_834829_833447